GCF_022693565.1 (pascalaldo/bigg_models_data): Purine and Pyrimidine Biosynthesis
Organism: an organism or community that the file does not name
22 reactions and 30 genes.
The model file names no subsystems; reactions are grouped by the subsystem or pathway that their identifiers have in BiGG, VMH, KEGG or MetaCyc, so a group may be only a fragment of its pathway.

1. Adenylosuccinate synthase, EC 6.3.4.4
   L-Aspartate + GTP + IMP => N6-(1,2-Dicarboxyethyl)-AMP + GDP + 2 H+ + Phosphate  (cytosol)
   Genes: CLOINNGCF_022693565_03495

2. Adenylsuccinate lyase, EC 4.3.2.2
   N6-(1,2-Dicarboxyethyl)-AMP <=> AMP + Fumarate  (cytosol)
   Genes: CLOINNGCF_022693565_03515

3. Adenylosuccinate lyase, EC 4.3.2.2
   (S)-2-[5-Amino-1-(5-phospho-D-ribosyl)imidazole-4-carboxamido]succinate <=> 5-Amino-1-(5-Phospho-D-ribosyl)imidazole-4-carboxamide + Fumarate  (cytosol)
   Genes: CLOINNGCF_022693565_03515

4. Phosphoribosylaminoimidazolecarboxamide formyltransferase, EC 2.1.2.3
   10-Formyltetrahydrofolate + 5-Amino-1-(5-Phospho-D-ribosyl)imidazole-4-carboxamide <=> 5-Formamido-1-(5-phospho-D-ribosyl)imidazole-4-carboxamide + 5,6,7,8-Tetrahydrofolate  (cytosol)
   Genes: CLOINNGCF_022693565_16985

5. IMP cyclohydrolase, EC 2.1.2.3, 3.5.4.10
   H2O + IMP <=> 5-Formamido-1-(5-phospho-D-ribosyl)imidazole-4-carboxamide  (cytosol)
   Genes: CLOINNGCF_022693565_16985

6. Phosphoribosylglycinamide formyltransferase, EC 2.1.2.2
   10-Formyltetrahydrofolate + N1-(5-Phospho-D-ribosyl)glycinamide <=> N2-Formyl-N1-(5-phospho-D-ribosyl)glycinamide + H+ + 5,6,7,8-Tetrahydrofolate  (cytosol)
   Genes: CLOINNGCF_022693565_16980

7. Phosphoribosylformylglycinamidine synthase, EC 6.3.5.3
   ATP + N2-Formyl-N1-(5-phospho-D-ribosyl)glycinamide + L-Glutamine + H2O => ADP + 2-(Formamido)-N1-(5-phospho-D-ribosyl)acetamidine + L-Glutamate + 2 H+ + Phosphate  (cytosol)
   Genes: CLOINNGCF_022693565_16965

8. Aspartate carbamoyltransferase, EC 2.1.3.2
   L-Aspartate + Carbamoyl phosphate => N-Carbamoyl-L-aspartate + H+ + Phosphate  (cytosol)
   Genes: CLOINNGCF_022693565_11315 or CLOINNGCF_022693565_19620

9. Dihydroorotase, EC 3.5.2.3
   (S)-Dihydroorotate + H2O <=> N-Carbamoyl-L-aspartate + H+  (cytosol)
   Genes: CLOINNGCF_022693565_11195 or CLOINNGCF_022693565_11315 or CLOINNGCF_022693565_19615

10. CTP synthase (glutamine), EC 6.3.4.2
   ATP + L-Glutamine + H2O + UTP => ADP + CTP + L-Glutamate + 2 H+ + Phosphate  (cytosol)
   Genes: CLOINNGCF_022693565_03510

11. Dihydroorotic acid (menaquinone-8)
   (S)-Dihydroorotate + Menaquinone 8 => Menaquinol 8 + Orotate  (cytosol)
   Genes: CLOINNGCF_022693565_16015

12. Orotate phosphoribosyltransferase, EC 2.4.2.10
   Orotidine 5'-phosphate + Diphosphate <=> Orotate + 5-Phospho-alpha-D-ribose 1-diphosphate  (cytosol)
   Genes: CLOINNGCF_022693565_19585

13. Glutamine phosphoribosyldiphosphate amidotransferase, EC 2.4.2.14
   L-Glutamine + H2O + 5-Phospho-alpha-D-ribose 1-diphosphate => L-Glutamate + Diphosphate + 5-Phospho-beta-D-ribosylamine  (cytosol)
   Genes: CLOINNGCF_022693565_13125 or CLOINNGCF_022693565_17635

14. Phosphoribosylglycinamide synthase, EC 6.3.4.13
   ATP + Glycine + 5-Phospho-beta-D-ribosylamine <=> ADP + N1-(5-Phospho-D-ribosyl)glycinamide + H+ + Phosphate  (cytosol)
   Genes: CLOINNGCF_022693565_15550

15. GAR transformylase-T, EC 2.1.2.-
   ATP + Formate + N1-(5-Phospho-D-ribosyl)glycinamide => ADP + N2-Formyl-N1-(5-phospho-D-ribosyl)glycinamide + H+ + Phosphate  (cytosol)
   Genes: CLOINNGCF_022693565_11315

16. Dihydoorotic acid dehydrogenase  irreversible, EC 1.3.99.11
   (S)-Dihydroorotate + O2 => Hydrogen peroxide + Orotate  (cytosol)
   Genes: CLOINNGCF_022693565_19595 and CLOINNGCF_022693565_19600

17. IMP dehydrogenase, EC 1.1.1.205
   H2O + IMP + NAD+ => H+ + NADH + Xanthosine 5'-phosphate  (cytosol)
   Genes: CLOINNGCF_022693565_12315 or CLOINNGCF_022693565_13420

18. GMP synthase, EC 6.3.5.2
   ATP + L-Glutamine + H2O + Xanthosine 5'-phosphate => AMP + L-Glutamate + GMP + 2 H+ + Diphosphate  (cytosol)
   Genes: CLOINNGCF_022693565_12500 or CLOINNGCF_022693565_17760

19. Guanylate kinase  GMPdATP, EC 2.7.4.8
   DATP + GMP <=> DADP + GDP  (cytosol)
   Genes: CLOINNGCF_022693565_13975

20. Orotidine-5'-phosphate decarboxylase, EC 4.1.1.23
   H+ + Orotidine 5'-phosphate => CO2 + UMP  (cytosol)
   Genes: CLOINNGCF_022693565_19590

21. Phosphoribosylaminoimidazolesuccinocarboxamide synthase, EC 6.3.2.6
   5-amino-1-(5-phospho-D-ribosyl)imidazole-4-carboxylate + L-Aspartate + ATP => (S)-2-[5-Amino-1-(5-phospho-D-ribosyl)imidazole-4-carboxamido]succinate + ADP + H+ + Phosphate  (cytosol)
   Genes: CLOINNGCF_022693565_03520

22. YUMP synthetase
   Alpha-D-Ribose 5-phosphate + Uracil <=> H2O + Pseudouridine 5 phosphate  (cytosol)
   Genes: CLOINNGCF_022693565_19050 or (CLOINNGCF_022693565_00315 and CLOINNGCF_022693565_03395) or (CLOINNGCF_022693565_00850 and CLOINNGCF_022693565_01395 and CLOINNGCF_022693565_12705)